# De Novo Triacylglycerol Biosynthesis TG(18:1(9Z)/20:3(8Z,11Z,14Z)/24:0) (SMP0066546, PW067556)

Organism: Mus musculus
Category: Metabolite Pathway / Metabolic

## Summary
A triglyceride (TG, triacylglycerol, TAG, or triacylglyceride) is an ester derived from glycerol and three fatty acids. Triglycerides are the main constituents of body fat in humans and other animals, as well as vegetable fat. They are also present in the blood to enable the bidirectional transference of adipose fat and blood glucose from the liver, and are a major component of human skin oils (Wikipedia). De novo biosynthesis of triglycerides is also known as the phosphatidic acid pathway, and it is mainly associated with the liver and adipose tissue. All membrane-localized enzymes are coloured dark green in the image. First, dihydroxyacetone phosphate (or glycerone phosphate) from glycolysis is used by the cytosolic enzyme glycerol-3-phosphate dehydrogenase [NAD(+)] to synthesize sn-glycerol 3-phosphate. Second, the mitochondrial outer membrane enzyme glycerol-3-phosphate acyltransferase esterifies an acyl-group to the sn-1 position of sn-glycerol 3-phosphate to form 1-acyl-sn-glycerol 3-phosphate (lysophosphatidic acid or LPA). The next three steps are localized to the endoplasmic reticulum membrane. The enzyme 1-acyl-sn-glycerol-3-phosphate acyltransferase converts LPA into phosphatidic acid (1,2-diacyl-sn-glycerol 3-phosphate) by esterifying an acyl-group to the sn-2 position of the glycerol backbone. Next, magnesium-dependent phosphatidate phosphatase catalyzes the conversion of phosphatidic acid into diacylglycerol. Last, the enzyme diacylglycerol O-acyltransferase synthesizes triacylglycerol from diacylglycerol and a fatty acyl-CoA.

## Steps
1. NADH + Dihydroxyacetone phosphate + Hydrogen Ion => NAD + Glycerol 3-phosphate; enzyme: Glycerol-3-phosphate dehydrogenase [NAD(+)], cytoplasmic (Gpd1)
2. Oleoyl-CoA + Glycerol 3-phosphate => Coenzyme A + LPA(18:1(9Z)/0:0); enzyme: Glycerol-3-phosphate acyltransferase 1, mitochondrial (Gpam)
3. Transport: LPA(18:1(9Z)/0:0) [Mitochondrial Outer Membrane] => LPA(18:1(9Z)/0:0) [Endoplasmic Reticulum Membrane]
4. LPA(18:1(9Z)/0:0) + Dihomo-gamma-Linolenoyl-CoA => Coenzyme A + PA(18:1(9Z)/20:3(8Z,11Z,14Z)); enzyme: 1-acyl-sn-glycerol-3-phosphate acyltransferase beta (Agpat2)
5. Water + PA(18:1(9Z)/20:3(8Z,11Z,14Z)) => DG(18:1(9Z)/20:3(8Z,11Z,14Z)/0:0) + Phosphate; enzyme: Phosphatidate phosphatase LPIN1 (Lpin1)
6. DG(18:1(9Z)/20:3(8Z,11Z,14Z)/0:0) + Tetracosanoyl-CoA => Coenzyme A + TG(18:1(9Z)/20:3(8Z,11Z,14Z)/24:0); enzyme: Diacylglycerol O-acyltransferase 1 (Dgat1)

## Linked pathways
Glycolysis via Dihydroxyacetone phosphate

## Proteins
Diacylglycerol O-acyltransferase 1 (Dgat1, Q9Z2A7); Glycerol-3-phosphate acyltransferase 1, mitochondrial (Gpam, Q61586); Phosphatidate phosphatase LPIN1 (Lpin1, Q91ZP3); 1-acyl-sn-glycerol-3-phosphate acyltransferase beta (Agpat2, Q8K3K7); Glycerol-3-phosphate dehydrogenase [NAD(+)], cytoplasmic (Gpd1, P13707)

## Metabolites
Coenzyme A; DG(18:1(9Z)/20:3(8Z,11Z,14Z)/0:0); Dihomo-gamma-Linolenoyl-CoA; Dihydroxyacetone phosphate; Glycerol 3-phosphate; Hydrogen Ion; LPA(18:1(9Z)/0:0); NAD; NADH; Oleoyl-CoA; PA(18:1(9Z)/20:3(8Z,11Z,14Z)); Phosphate; TG(18:1(9Z)/20:3(8Z,11Z,14Z)/24:0); Tetracosanoyl-CoA; Water

## References
PMID 8944226, PMID 3027100, PMID 3755721, PMID 3015943, PMID 11792863, PMID 11138012, PMID 16141072